Organism: Homo sapiens
Category: Metabolite Pathway / Metabolic

## Description
A triglyceride (TG, triacylglycerol, TAG, or triacylglyceride) is an ester derived from glycerol and three fatty acids. Triglycerides are the main constituents of body fat in humans and other animals, as well as vegetable fat. They are also present in the blood to enable the bidirectional transference of adipose fat and blood glucose from the liver, and are a major component of human skin oils. (Wikipedia) De novo biosynthesis of triglycerides is also known as the phosphatidic acid pathway, and it is mainly associated with the liver and adipose tissue. All membrane-localized enzymes are coloured dark green in the image. First, dihydroxyacetone phosphate (or glycerone phosphate) from glycolysis is used by the cytosolic enzyme glycerol-3-phosphate dehydrogenase [NAD(+)] to synthesize sn-glycerol 3-phosphate. Second, the mitochondrial outer membrane enzyme glycerol-3-phosphate acyltransferase esterifies an acyl-group to the sn-1 position of sn-glycerol 3-phosphate to form 1-acyl-sn-glycerol 3-phosphate (lysophosphatidic acid or LPA). The next three steps are localized to the endoplasmic reticulum membrane. The enzyme 1-acyl-sn-glycerol-3-phosphate acyltransferase converts LPA into phosphatidic acid (1,2-diacyl-sn-glycerol 3-phosphate) by esterifying an acyl-group to the sn-2 position of the glycerol backbone. Next, magnesium-dependent phosphatidate phosphatase catalyzes the conversion of phosphatidic acid into diacylglycerol. Last, the enzyme diacylglycerol O-acyltransferase synthesizes triacylglycerol from diacylglycerol and a fatty acyl-CoA.

## Proteins
Glycerol-3-phosphate acyltransferase 1, mitochondrial (GPAM, Q9HCL2); Glycerol-3-phosphate dehydrogenase [NAD(+)], cytoplasmic (GPD1, P21695); 1-acyl-sn-glycerol-3-phosphate acyltransferase alpha (AGPAT1, Q99943); Diacylglycerol O-acyltransferase 1 (DGAT1, O75907); Phosphatidate phosphatase LPIN1 (LPIN1, Q14693)

## Metabolites
Coenzyme A; DG(8:0/13:0/0:0); Dihydroxyacetone phosphate; Glycerol 3-phosphate; Hydrogen Ion; LPA(8:0/0:0); NAD; NADH; Octanoyl-CoA; PA(8:0/13:0); Palmityl-CoA; Phosphate; TG(8:0/13:0/16:0); Tridecanoyl-CoA; Water

## Steps
1. NADH + Dihydroxyacetone phosphate + Hydrogen Ion => NAD + Glycerol 3-phosphate; catalyst: Glycerol-3-phosphate dehydrogenase [NAD(+)], cytoplasmic (GPD1)
2. Octanoyl-CoA + Glycerol 3-phosphate => Coenzyme A + LPA(8:0/0:0); catalyst: Glycerol-3-phosphate acyltransferase 1, mitochondrial (GPAM)
3. LPA(8:0/0:0) + Tridecanoyl-CoA => Coenzyme A + PA(8:0/13:0); catalyst: 1-acyl-sn-glycerol-3-phosphate acyltransferase alpha (AGPAT1)
4. Water + PA(8:0/13:0) => DG(8:0/13:0/0:0) + Phosphate; catalyst: Phosphatidate phosphatase LPIN1 (LPIN1)
5. DG(8:0/13:0/0:0) + Palmityl-CoA => Coenzyme A + TG(8:0/13:0/16:0); catalyst: Diacylglycerol O-acyltransferase 1 (DGAT1)

## Linked pathways
Glycolysis via Dihydroxyacetone phosphate

## References
PMID 18238778, PMID 21873652, PMID 16214399, PMID 8944226, PMID 24549054, PMID 7772607, PMID 14702039, PMID 17974005

Pathway: De Novo Triacylglycerol Biosynthesis TG(8:0/13:0/16:0) (SMP0026889, PW027764)